SGB_006 (petemeng/metagenomics-best-practices): succinate to cytochrome bd oxidase electron transfer
Organism: an organism or community that the file does not name
8 reactions and 10 genes.

1. ubiquinol oxidase (rxn12494_c0), EC 7.1.1.7
   4 H+ [cytosol] + O2 [cytosol] + 2 Ubiquinol-8 [cytosol] → 2 H2O [cytosol] + 4 H+ [extracellular space] + 2 Ubiquinone-8 [cytosol]
   Genes: (SGB_006__k141_33139_5 or SGB_006__k141_6732_1) and SGB_006__k141_33139_6

2. fumarate reductase (rxn08527_c0), EC 1.3.5.1
   Fumarate + Menaquinol 8 → Succinate + Menaquinone 8  (cytosol)
   Genes: SGB_006__k141_1187_10 or SGB_006__k141_39659_10 or SGB_006__k141_39659_9 or SGB_006__k141_45674_4 or SGB_006__k141_49845_2 or SGB_006__k141_54626_13 or SGB_006__k141_8502_6

3. fumarate reductase complex (i.e. FRD, involved in anaerobic respiration, repressed in aerobic respiration) (rxn09272_c0), EC 1.3.5.1
   Succinate + Ubiquinone-8 → Fumarate + Ubiquinol-8  (cytosol)
   Genes: SGB_006__k141_1187_10 or SGB_006__k141_39659_10 or SGB_006__k141_39659_9 or SGB_006__k141_45674_4 or SGB_006__k141_49845_2 or SGB_006__k141_54626_13 or SGB_006__k141_8502_6

4. fumarate reductase (rxn08528_c0), EC 1.3.5.1
   Fumarate + 2-Demethylmenaquinol 8 → Succinate + 2-Demethylmenaquinone 8  (cytosol)
   Genes: SGB_006__k141_1187_10 or SGB_006__k141_39659_10 or SGB_006__k141_39659_9 or SGB_006__k141_45674_4 or SGB_006__k141_49845_2 or SGB_006__k141_54626_13 or SGB_006__k141_8502_6

5. Succinic dehydrogenase (rxn09417_c0), EC 1.3.5.1
   Succinate + Ubiquinone-6 → Fumarate + Ubiquinol-6  (cytosol)
   Genes: SGB_006__k141_1187_10 or SGB_006__k141_39659_10 or SGB_006__k141_39659_9 or SGB_006__k141_45674_4 or SGB_006__k141_49845_2 or SGB_006__k141_54626_13 or SGB_006__k141_8502_6

6. fumarate reductase (rxn10619_c0), EC 1.3.5.1
   Fumarate + Menaquinol6 → Succinate + Menaquinone6  (cytosol)
   Genes: SGB_006__k141_1187_10 or SGB_006__k141_39659_10 or SGB_006__k141_39659_9 or SGB_006__k141_45674_4 or SGB_006__k141_49845_2 or SGB_006__k141_54626_13 or SGB_006__k141_8502_6

7. succinate dehydrogenase (menaquinol 7:0 proton) (rxn13706_c0), EC 1.3.5.1
   Fumarate [cytosol] + mql7 [extracellular space] ⇌ Succinate [cytosol] + Menaquinone 7 [extracellular space]
   Genes: SGB_006__k141_1187_10 or SGB_006__k141_39659_10 or SGB_006__k141_39659_9 or SGB_006__k141_45674_4 or SGB_006__k141_49845_2 or SGB_006__k141_54626_13 or SGB_006__k141_8502_6

8. succinate dehydrogenase (methylmenaquinol 7: 0proton) (rxn13707_c0), EC 1.3.5.1
   Fumarate [cytosol] + methymenaquinol 7 [extracellular space] → Succinate [cytosol] + methylmenaquinone 7 [extracellular space]
   Genes: SGB_006__k141_1187_10 or SGB_006__k141_39659_10 or SGB_006__k141_39659_9 or SGB_006__k141_45674_4 or SGB_006__k141_49845_2 or SGB_006__k141_54626_13 or SGB_006__k141_8502_6

Genes: SGB_006__k141_1187_10, SGB_006__k141_39659_10, SGB_006__k141_39659_9, SGB_006__k141_45674_4, SGB_006__k141_49845_2, SGB_006__k141_54626_13, SGB_006__k141_8502_6, SGB_006__k141_33139_5, SGB_006__k141_6732_1, SGB_006__k141_33139_6